# Mismatch repair - Corynebacterium diphtheriae HC01
KEGG pathway cdt03430
Organism: Corynebacterium diphtheriae HC01 (Prokaryotes > Bacteria > Actinomycetota > Corynebacterium)
Derived from the reference map by orthology, which does not show that the pathway is active here.
Class: Genetic Information Processing > Replication and repair

Genes
* CDHC01_0659: DNA helicase II / ATP-dependent DNA helicase PcrA [K03657; EC 5.6.2.4]
* uvrD (CDHC01_0662): putative DNA helicase II [K03657; EC 5.6.2.4]
* pcrA (CDHC01_0748): putative ATP-dependent DNA helicase II [K03657; EC 5.6.2.4]
* xseA (CDHC01_0848): exodeoxyribonuclease VII large subunit [K03601; EC 3.1.11.6]
* xseB (CDHC01_0847): exodeoxyribonuclease VII small subunit [K03602; EC 3.1.11.6]
* CDHC01_1738: putative single-strand binding protein [K03111]
* ssb2 (CDHC01_2107): single-stranded DNA-binding protein [K03111]
* ssb1 (CDHC01_2177): single-stranded DNA-binding protein [K03111]
* dnaE (CDHC01_1518): DNA polymerase III subunit alpha [K02337; EC 2.7.7.7]
* dnaN (CDHC01_0002): DNA polymerase III subunit beta [K02338; EC 2.7.7.7]
* dnaX (CDHC01_0214): DNA polymerase III subunits gamma and tau [K02343; EC 2.7.7.7]
* CDHC01_1703: DNA polymerase III, delta subunit [K02340; EC 2.7.7.7]
* CDHC01_0289: DNA polymerase III delta prime subunit [K02341; EC 2.7.7.7]
* CDHC01_0219: DNA polymerase III subunit epsilon [K02342; EC 2.7.7.7]
* CDHC01_0986: DNA polymerase III subunit epsilon [K02342; EC 2.7.7.7]
* CDHC01_1510: putative DNA polymerase III epsilon subunit [K02342; EC 2.7.7.7]
* lig (CDHC01_0987): DNA ligase [K01972; EC 6.5.1.2]
